Nitrogen cycle - Acaryochloris sp. 'Moss Beach'
KEGG pathway acam01310
Organism: Acaryochloris sp. 'Moss Beach' (Prokaryotes > Bacteria > Cyanobacteriota > Acaryochloris)
Genes are placed on KEGG's reference pathway by orthology. The organism may not use every step.
Class: Pathway map

This map is essentially the same as map00910 Nitrogen metabolism, but an emphasis here is how chemical compounds are transformed as a biogeochemical cycle and how different microorganisms are involved in specific transformation processes represented by KEGG module M numbers. They include: nitrogen fixation of converting atmospheric nitrogen to ammonia by diazotrophs, such as Rhizobium and Klebsiella, nitrification or oxidation of ammonia to nitrite and nitrate by denitrifying bacteria, such as Nitrosospira, denitrification or reduction of nitrate ultimately to molecular nitrogen by denitrifying bacteria, such as Pseudomonas, dissimilatory nitrate reduction from nitrate to ammonia by many bacteria including Enterobacteria, and annamox or anaerobic ammonium oxidation for conversion of nitrite and ammonium ion directly to molecular nitrogen by certain Planctomycetota. In the nitrogen cycle, eukaryotes are involved only in the energy-consuming assimilatory nitrate reduction. More details of organism groups responsible for each transformation step can be viewed from Taxonomy mapping.

## Assimilatory nitrate reduction, nitrate => ammonia (module M00531, complete in this genome)
1) Nitrate => Nitrite. Nitrite + H2O + 2 Oxidized ferredoxin <=> Nitrate + 2 Reduced ferredoxin (R00791, EC 1.7.7.2). Catalysed by ferredoxin-nitrate reductase: HRE53_11975.
2) Nitrite => Ammonia. Ammonia + 2 H2O + 6 Oxidized ferredoxin <=> Nitrite + 6 Reduced ferredoxin + 6 H+ (R00790, EC 1.7.7.1). Catalysed by ferredoxin-nitrite reductase: HRE53_11960.

## Modules complete in this genome
  Assimilatory nitrate reduction, nitrate => ammonia (M00531)
